D-Glutamine and D-glutamate metabolism in Streptococcus pyogenes
Subsystem of 1314.999 (emmamglass/PATHGENN), a genome-scale metabolic model of Streptococcus pyogenes. It holds 3 reactions and 4 genes.
The model file names no subsystems; reactions are grouped by the subsystem or pathway that their identifiers have in BiGG, VMH, KEGG or MetaCyc, so a group may be only a fragment of its pathway.
Identifiers like metz:METMT2_0819 are KEGG genes, often of other species, which seem to stand in for this genome's matching genes.

reaction | equation | compartment | EC | gene rule | PMID
UDP-N-acetylmuramate:L-alanine ligase (ADP-forming) | ATP + L-Alanine + UDP-MurNAc -> UDP-N-acetylmuramoyl-L-alanine + ADP + Phosphate + H+ | cytosol | 6.3.2.8 | metz:METMT2_0819 or spy:SPy_0345 | -
UDP-N-acetylmuramoyl-L-alanine:D-glutamate ligase(ADP-forming) | D-Glutamate + UDP-N-acetylmuramoyl-L-alanine + ATP -> UDP-N-acetylmuramoyl-L-alanyl-D-glutamate + ADP + Phosphate + H+ | cytosol | 6.3.2.9 | spb:M28_Spy1192 | -
Glutamate Racemase | L-Glutamate <-> D-Glutamate | cytosol | 5.1.1.3 | spg:SpyM3_0262 | -

Genes: metz:METMT2_0819, spy:SPy_0345, spb:M28_Spy1192, spg:SpyM3_0262